biotin-carboxyl carrier protein assembly in an organism or community that the file does not name
Subsystem of Mergem of draft translated to metanetx (mergem v1.1.0) (natJimenez/eukaryo_methods), a genome-scale metabolic model of an organism or community that the file does not name. It holds 3 reactions and 8 genes.
The model file names no subsystems; reactions are grouped by the subsystem or pathway that their identifiers have in BiGG, VMH, KEGG or MetaCyc, so a group may be only a fragment of its pathway.

reaction | equation | compartment | EC | gene rule | PMID
MNXR115739: biotin-[acetyl-CoA-carboxylase] ligase | ATP + a [biotin carboxyl-carrier protein]-L-lysine + biotin -> diphosphate + AMP + a [biotin carboxyl-carrier protein]-N6-biotinyl-L-lysine + H+ | cytosol | - | gp_EGW__ONE____TWO____FIVE____EIGHT____ONE______FOUR____SIX______ONE__ or gp_EGW__ONE____FOUR____NINE____EIGHT____THREE______FOUR____SIX______ONE__ or gp_EGW__ONE____TWO____FIVE____EIGHT____THREE______FOUR____SIX______ONE__ | -
MNXR115738: biotin carboxylase | a [biotin carboxyl-carrier-protein dimer]-N6-biotinyl-L-lysine + hydrogencarbonate + ATP -> phosphate + a [carboxyl-carrier protein dimer]-N6-carboxybiotinyl-L-lysine + ADP + H+ | cytosol | - | gp_EGW__ONE____ZERO____SIX____TWO____ONE______FOUR____SIX______ONE__ or gp_EGV__NINE____SEVEN____THREE____SEVEN____TWO______FOUR____SIX______ONE__ or gp_EGV__NINE____FOUR____NINE____TWO____ZERO______FOUR____SIX______ONE__ or gp_EGV__NINE____THREE____ZERO____FIVE____EIGHT______FOUR____SIX______ONE__ | -
MNXR123189: acetyl-CoA carboxyltransferase | acetyl-CoA + a [carboxyl-carrier protein dimer]-N6-carboxybiotinyl-L-lysine -> malonyl-CoA + a [biotin carboxyl-carrier-protein dimer]-N6-biotinyl-L-lysine | cytosol | - | gp_EGW__ONE____ZERO____SIX____TWO____ONE______FOUR____SIX______ONE__ or gp_EGV__NINE____SEVEN____THREE____SEVEN____TWO______FOUR____SIX______ONE__ or gp_EGV__NINE____SIX____SEVEN____ZERO____FOUR______FOUR____SIX______ONE__ or gp_EGV__NINE____FOUR____NINE____TWO____ZERO______FOUR____SIX______ONE__ | -